One subsystem of Clostridium_difficile_CD196_SEED_model (yw595/SEED), a genome-scale metabolic model of Clostridioides difficile CD196: 3 reactions and 9 genes.
The model file names no subsystems; reactions are grouped by the subsystem or pathway that their identifiers have in BiGG, VMH, KEGG or MetaCyc, so a group may be only a fragment of its pathway.

- ATP + Glycerol <-> ADP + Glycerol-3-phosphate in the cytosol. ATP:glycerol 3-phosphotransferase (EC 2.7.1.30), encoded by (peg.1298) or (peg.722).
- NAD + Glycerol <-> NADH + H+ + D-Glyceraldehyde in the cytosol. Glycerol:NAD+ oxidoreductase (EC 1.1.1.2), encoded by (peg.2878) or (peg.2811) or (peg.362) or (peg.2920) or (peg.1869) or (peg.3025).
- H2O + NAD + D-Glyceraldehyde <-> NADH + 2 H+ + Glycerate in the cytosol. D-Glyceraldehyde:NAD+ oxidoreductase (EC 1.2.1.3), encoded by peg.2172.

Genes: peg.1298, peg.722, peg.2172, peg.2878, peg.2811, peg.362, peg.2920, peg.1869, peg.3025

Subsystem: Glycerolipid metabolism